One subsystem of GCA_001729785.1 (dienerlab/2026_strain_course), a genome-scale metabolic model of an organism or community that the file does not name: 4 reactions and 12 genes.

reaction | equation | compartment | EC | gene rule | PMID
Choline:(PQQ) 1-oxidoreductase | Choline + Pyrroloquinoline-quinone -> Betaine aldehyde + PQQH2 | cytosol | 1.1.99.1 | CP017183_1_1104 | -
p-cumic alcohol:NAD+ oxidoreductase | H2O + Betaine aldehyde + NAD -> 2 H+ + NADH + BET | cytosol | 1.2.1.8 | CP017183_1_1104 or CP017183_1_1105 or CP017183_1_2023 or CP017183_1_2067 or CP017183_1_2127 or CP017183_1_2278 or CP017183_1_3573 or CP017183_1_3857 or CP017183_1_4143 or CP017183_1_558 or CP017183_1_567 or CP017183_1_582 | -
p-Cumic alcohol:NADP+ oxidoreductase | H2O + Betaine aldehyde + NADP <-> 2 H+ + NADPH + BET | cytosol | 1.2.1.8 | CP017183_1_1104 or CP017183_1_1105 or CP017183_1_2023 or CP017183_1_2067 or CP017183_1_2127 or CP017183_1_2278 or CP017183_1_3573 or CP017183_1_3857 or CP017183_1_4143 or CP017183_1_558 or CP017183_1_567 or CP017183_1_582 | -
Choline 1-oxidoreductase | H2O + Betaine aldehyde + Pyrroloquinoline-quinone -> H+ + PQQH2 + BET | cytosol | 1.1.99.1 | CP017183_1_1104 | -

Genes: CP017183_1_1104, CP017183_1_1105, CP017183_1_2023, CP017183_1_2067, CP017183_1_2127, CP017183_1_2278, CP017183_1_3573, CP017183_1_3857, CP017183_1_4143, CP017183_1_558, CP017183_1_567, CP017183_1_582

Subsystem: glycine betaine biosynthesis I (Gram-negative bacteria)